One subsystem of 4A10 (sirno/niche_expansion_data), a genome-scale metabolic model of an organism or community that the file does not name: 12 reactions and 11 genes.
The model file names no subsystems; reactions are grouped by the subsystem or pathway that their identifiers have in BiGG, VMH, KEGG or MetaCyc, so a group may be only a fragment of its pathway.

1. Oxoglutarate dehydrogenase (dihydrolipoamide S-succinyltransferase), EC 2.3.1.61
   CoA + S Succinyldihydrolipoamide => Succinyl-CoA + Dihydrolipoamide  (cytosol)
   Genes: SEED_fig_1060_7_peg_1663

2. Succinyl-CoA synthetase (ADP-forming), EC 6.2.1.5
   ATP + CoA + Succinate <=> ADP + Phosphate + Succinyl-CoA  (cytosol)
   Genes: SEED_fig_1060_7_peg_1658 or SEED_fig_1060_7_peg_1661 or (SEED_fig_1060_7_peg_1658 and SEED_fig_1060_7_peg_1661)

3. Fumarase, EC 4.2.1.2
   Fumarate + H2O <=> L-Malate  (cytosol)
   Genes: SEED_fig_1060_7_peg_3215

4. Malate dehydrogenase, EC 1.1.1.37
   L-Malate + NAD+ <=> H+ + NADH + Oxaloacetate  (cytosol)
   Genes: SEED_fig_1060_7_peg_1655

5. Citrate synthase, EC 2.3.3.3
   Acetyl-CoA + H2O + Oxaloacetate => Citrate + CoA + H+  (cytosol)
   Genes: SEED_fig_1060_7_peg_3575

6. Aconitase, EC 4.2.1.3
   Citrate <=> Isocitrate  (cytosol)
   Genes: SEED_fig_1060_7_peg_3970

7. Aconitase (half-reaction B, Isocitrate hydro-lyase), EC 4.2.1.3
   Cis-Aconitate + H2O <=> Isocitrate  (cytosol)
   Genes: SEED_fig_1060_7_peg_3970

8. Isocitrate dehydrogenase (NADP), EC 1.1.1.42
   Isocitrate + NADP+ <=> 2-Oxoglutarate + CO2 + NADPH  (cytosol)
   Genes: SEED_fig_1060_7_peg_1962

9. 2-Oxogluterate dehydrogenase, EC 2.3.1.61
   2-Oxoglutarate + CoA + NAD+ => CO2 + NADH + Succinyl-CoA  (cytosol)
   Genes: SEED_fig_1060_7_peg_1663 or (SEED_fig_1060_7_peg_1662 and SEED_fig_1060_7_peg_1663)

10. Aconitase (half-reaction A, Citrate hydro-lyase), EC 4.2.1.3
   Citrate <=> Cis-Aconitate + H2O  (cytosol)
   Genes: SEED_fig_1060_7_peg_3970

11. Citrate lyase, EC 4.1.3.6
   Citrate => Acetate + Oxaloacetate  (cytosol)
   Genes: SEED_fig_1060_7_peg_1653

12. Succinate dehydrogenase, EC 1.3.5.1
   FADH2 + Fumarate => FAD + Succinate  (cytosol)
   Genes: SEED_fig_1060_7_peg_1648

Genes: SEED_fig_1060_7_peg_3970, SEED_fig_1060_7_peg_1663, SEED_fig_1060_7_peg_1662, SEED_fig_1060_7_peg_1653, SEED_fig_1060_7_peg_3575, SEED_fig_1060_7_peg_3215, SEED_fig_1060_7_peg_1962, SEED_fig_1060_7_peg_1655, SEED_fig_1060_7_peg_1648, SEED_fig_1060_7_peg_1658, SEED_fig_1060_7_peg_1661

Subsystem: Citric Acid Cycle